De Novo Triacylglycerol Biosynthesis TG(i-21:0/a-21:0/16:0) (SMP0148410)

Organism: Mus musculus
Category: Metabolite Pathway / Metabolic

Description:
A triglyceride (TG, triacylglycerol, TAG, or triacylglyceride) is an ester derived from glycerol and three fatty acids. Triglycerides are the main constituents of body fat in humans and other animals, as well as vegetable fat. They are also present in the blood to enable the bidirectional transference of adipose fat and blood glucose from the liver, and are a major component of human skin oils. (Wikipedia) De novo biosynthesis of triglycerides is also known as the phosphatidic acid pathway, and it is mainly associated with the liver and adipose tissue. All membrane-localized enzymes are coloured dark green in the image. First, dihydroxyacetone phosphate (or glycerone phosphate) from glycolysis is used by the cytosolic enzyme glycerol-3-phosphate dehydrogenase [NAD(+)] to synthesize sn-glycerol 3-phosphate. Second, the mitochondrial outer membrane enzyme glycerol-3-phosphate acyltransferase esterifies an acyl-group to the sn-1 position of sn-glycerol 3-phosphate to form 1-acyl-sn-glycerol 3-phosphate (lysophosphatidic acid or LPA). The next three steps are localized to the endoplasmic reticulum membrane. The enzyme 1-acyl-sn-glycerol-3-phosphate acyltransferase converts LPA into phosphatidic acid (1,2-diacyl-sn-glycerol 3-phosphate) by esterifying an acyl-group to the sn-2 position of the glycerol backbone. Next, magnesium-dependent phosphatidate phosphatase catalyzes the conversion of phosphatidic acid into diacylglycerol. Last, the enzyme diacylglycerol O-acyltransferase synthesizes triacylglycerol from diacylglycerol and a fatty acyl-CoA.

Reactions among these elements:
1. Dihydroxyacetone phosphate + NADH => Glycerol 3-phosphate + NAD; catalyst: Glycerol-3-phosphate dehydrogenase [NAD(+)], cytoplasmic (Gpd1)
2. Isoheneicosanoyl-CoA + Glycerol 3-phosphate => Coenzyme A + LysoPA(i-21:0/0:0); catalyst: Glycerol-3-phosphate acyltransferase (Gpam)
3. LysoPA(i-21:0/0:0) + Anteisoheneicosanoyl-CoA => Coenzyme A + PA(i-21:0/a-21:0); catalyst: 1-Acyl-sn-glycerol-3-phosphate acyltransferase
4. PA(i-21:0/a-21:0) + Water => DG(i-21:0/a-21:0/0:0) + Phosphate; catalyst: Phosphatidate phosphatase

Proteins:
Glycerol-3-phosphate dehydrogenase [NAD(+)], cytoplasmic (Gpd1, P13707)

Metabolites:
Anteisoheneicosanoyl-CoA; Coenzyme A; DG(i-21:0/a-21:0/0:0); Dihydroxyacetone phosphate; Glycerol 3-phosphate; Hydrogen Ion; Isoheneicosanoyl-CoA; LysoPA(i-21:0/0:0); NAD; NADH; PA(i-21:0/a-21:0); Phosphate; TG(i-21:0/a-21:0/16:0); Water

References:
PMID 3027100, PMID 3755721, PMID 3015943, PMID 1721057, PMID 16682971, PMID 16141072, PMID 9299423, PMID 14656967, PMID 15367102, PMID 11792863, PMID 11138012, PMID 9789033